Reactions with no subsystem in an organism or community that the file does not name (part 7 of 11)
Subsystem of Results_SteadyCom_auxotrophy_ammonia_depletion (Riemer1818/cattlelyst_models_2021), a genome-scale metabolic model of an organism or community that the file does not name. It holds 2026 reactions and 1396 genes.

1149. ATP anthranilate N adenylyltransferase (Prxn00721[c0])
   ATP + Anthranilate ⇌ PPi + H plus + N Adenylylanthranilate  (cytosol)
   Genes: fig|266.10.peg.2030

1150. Lysophospholipase L1 2 acylglycerophosphoglycerol n C14 1 periplasm (Prxn08812[c0])
   H2O + 1 Acyl sn glycero 3 phosphoglycerol tetradec 7 enoyl ⇌ H plus + Glycerophosphoglycerol + tetradecenoate  (cytosol)
   Genes: fig|266.10.peg.1517

1151. ATP 2 amino 4 hydroxy 6 hydroxymethyl 7 8 dihydropteridine 6 pyrophosphotransferase (Prxn02503[c0])
   ATP + 6 hydroxymethyl dihydropterin ⇌ 2 Amino 4 hydroxy 6 hydroxymethyl 7 8 dihydropteridinediphosphate + H plus + AMP  (cytosol)
   Genes: fig|266.10.peg.1838

1152. ATP 6 deoxy L galactose 1 phosphotransferase (Prxn02262[c0])
   ATP + L Fucose ⇌ H plus + ADP + L Fucose 1 phosphate  (cytosol)
   Genes: fig|266.10.peg.838

1153. CDP diacylglycerol synthetase n C16 1 (Prxn08310[c0])
   CTP + 1 2 dihexadec 9 enoyl sn glycerol 3 phosphate ⇌ PPi + H plus + CDP 1 2 dihexadec 9 enoylglycerol  (cytosol)
   Genes: fig|266.10.peg.3778 or fig|266.10.peg.2071

1154. anteisopentadecanoyl phosphatidate cytidylyltransferase (Prxn10224[c0])
   CTP + 1 2 dianteisopentadecanoyl sn glycerol 3 phosphate ⇌ PPi + H plus + CDP 1 2 dianteisopentadecanoylglycerol  (cytosol)
   Genes: fig|266.10.peg.2071 or fig|266.10.peg.3778

1155. S Tetrahydroberberine oxigen oxidoreductase (Prxn02067[c0])
   H plus + 2 O2 + S Canadine ⇌ 2 H2O2 + Berberine  (cytosol)
   Genes: fig|266.10.peg.3725

1156. Glutaryl CoA acceptor 2 3 oxidoreductase decarboxylating (Prxn01802[c0])
   H plus + FAD + Glutaryl CoA ⇌ CO2 + Crotonyl CoA + FADH2  (cytosol)
   Genes: fig|266.10.peg.3565

1157. 3R 3 Hydroxybutanoyl CoA hydro lyase (Prxn02168[c0])
   R 3 Hydroxybutanoyl CoA ⇌ H2O + Crotonyl CoA  (cytosol)
   Genes: fig|266.10.peg.2865

1158. Butanoyl CoA acceptor 2 3 oxidoreductase (Prxn00868[c0])
   H plus + NADH + Crotonyl CoA → NAD + Butyryl CoA  (cytosol)
   Genes: fig|266.10.peg.3749

1159. butanoyl CoA acetyl CoA C butanoyltransferase (Prxn00874[c0])
   Acetyl CoA + Butyryl CoA ⇌ CoA + 3 Oxohexanoyl CoA  (cytosol)
   Genes: fig|266.10.peg.4697 or fig|266.10.peg.3711 or fig|266.10.peg.1099 or fig|266.10.peg.3750 or fig|266.10.peg.1099 or fig|266.10.peg.3711 or fig|266.10.peg.3393

1160. S hydroxyhexanoyl CoA NAD plus oxidoreductase (Prxn03249[c0])
   NAD + S Hydroxyhexanoyl CoA ⇌ H plus + NADH + 3 Oxohexanoyl CoA  (cytosol)
   Genes: (fig|266.10.peg.3712 and (fig|266.10.peg.3751 or fig|266.10.peg.661 or fig|266.10.peg.3712 or fig|266.10.peg.2924 or fig|266.10.peg.4599 or fig|266.10.peg.1267)) or fig|266.10.peg.1267 or fig|266.10.peg.3751 or fig|266.10.peg.2924 or fig|266.10.peg.3712 or fig|266.10.peg.661 or fig|266.10.peg.4599

1161. alcophosphamide NAD plus oxidoreductase (Prxn11809[c0])
   H plus + NADH + Aldophosphamide ⇌ NAD + Alcophosphamide  (cytosol)
   Genes: fig|266.10.peg.3258 or fig|266.10.peg.5147 or fig|266.10.peg.158 or fig|266.10.peg.3019 or fig|266.10.peg.2967

1162. 3 Isopropylmalate NAD plus oxidoreductase (Prxn03062[c0])
   NAD + 3 Isopropylmalate ⇌ H plus + NADH + 2 isopropyl 3 oxosuccinate  (cytosol)
   Genes: fig|266.10.peg.1306 or fig|266.10.peg.1306

1163. R08184 (Prxn11719[c0])
   H2O + Behenoyl CoA ⇌ H plus + CoA + Docosanoate  (cytosol)
   Genes: fig|266.10.peg.2615

1164. 3 phospho D glycerate carboxy lyase dimerizing D ribulose 1 5 bisphosphate forming (Prxn00018[c0])
   H2O + CO2 + D Ribulose 1 5 bisphosphate ⇌ 2 H plus + 2 3 Phosphoglycerate  (cytosol)
   Genes: fig|266.10.peg.4055 or fig|266.10.peg.4056

1165. Nicotinate nucleotide pyrophosphate phosphoribosyltransferase carboxylating (Prxn02402[c0])
   H plus + Quinolinate + PRPP → PPi + CO2 + Nicotinate ribonucleotide  (cytosol)
   Genes: fig|266.10.peg.3586

1166. Nicotinate D ribonucleotide phosphohydrolase (Prxn02400[c0])
   H2O + Nicotinate ribonucleotide → Phosphate + Nicotinate D ribonucleoside  (cytosol)
   Genes: fig|266.10.peg.3723

1167. Nicotinate D ribonucleoside orthophosphate ribosyltransferase (Prxn01647[c0])
   Phosphate + Nicotinate D ribonucleoside ⇌ H plus + Ribose 1 phosphate + Niacin  (cytosol)
   Genes: fig|266.10.peg.1217

1168. ATP R mevalonate 5 phosphotransferase (Prxn01607[c0])
   ATP + Mevalonic acid ⇌ H plus + ADP + 5 phosphomevalonate  (cytosol)
   Genes: fig|266.10.peg.3713 or fig|266.10.peg.226

1169. Lysophospholipase L2 2 acylglycerophosphotidate n C16 0 (Prxn08820[c0])
   H2O + 2 hexadecanoyl sn glycerol 3 phosphate ⇌ 2 H plus + Glycerol 3 phosphate + Palmitate  (cytosol)
   Genes: fig|266.10.peg.1517

1170. R06558 (Prxn04413[c0])
   GTP + Adenosyl cobinamide ⇌ H plus + GDP + Adenosyl cobinamide phosphate  (cytosol)
   Genes: fig|266.10.peg.1680

1171. R05621 (Prxn03897[c0])
   H plus + NADH + O2 + Benzoate → NAD + cis 1 2 dihydroxybenzoate  (cytosol)
   Genes: fig|266.10.peg.368 or fig|266.10.peg.367

1172. acyl CoA dehydrogenase hexadecanoyl CoA (Prxn05732[c0])
   H plus + NADH + 2E Hexadecenoyl CoA → NAD + Palmitoyl CoA  (cytosol)
   Genes: fig|266.10.peg.3749

1173. Palmitoyl CoA retinol O acyltransferase (Prxn11892[c0])
   Palmitoyl CoA + 11 cis Retinol ⇌ CoA + 11 cis Retinyl palmitate  (cytosol)
   Genes: fig|266.10.peg.1156 or fig|266.10.peg.901 or fig|266.10.peg.189 or fig|266.10.peg.3408

1174. Carbon dioxide ammonia ligase ADP forming carbamate phosphorylating (Prxn00113[c0])
   2 ATP + H2O + CO2 + NH3 ⇌ 3 H plus + 2 ADP + Phosphate + Carbamoylphosphate  (cytosol)
   Genes: fig|266.10.peg.2811

1175. 2 naphthylmethanol NAD plus oxidoreductase (Prxn04736[c0])
   NAD + 2 Naphthylmethanol ⇌ H plus + NADH + 2 Naphthaldehyde  (cytosol)
   Genes: fig|266.10.peg.158 or fig|266.10.peg.3258 or fig|266.10.peg.5147 or fig|266.10.peg.2967 or fig|266.10.peg.3019

1176. R07765 (Prxn07579[c0])
   H plus + NADH + 2E Octadecenoyl acp ⇌ NAD + Stearoyl acyl carrier protein  (cytosol)
   Genes: fig|266.10.peg.3950 or fig|266.10.peg.813

1177. sn Glycerol 3 phosphate NAD plus 2 oxidoreductase (Prxn00611[c0])
   NAD + Glycerol 3 phosphate ⇌ H plus + NADH + Glycerone phosphate  (cytosol)
   Genes: fig|266.10.peg.2726 or fig|266.10.peg.2726

1178. primary (Prxn05871[c0])
   NAD + 1 Alcohol ⇌ H plus + NADH + RCHO  (cytosol)
   Genes: fig|266.10.peg.3019 or fig|266.10.peg.2967 or fig|266.10.peg.3258 or fig|266.10.peg.5147 or fig|266.10.peg.158

1179. myo inositol hexakisphosphate 4 phosphohydrolase (Prxn02418[c0])
   H2O + Phytate ⇌ H plus + Phosphate + Inositol 1 2 3 5 6 pentakisphosphate  (cytosol)
   Genes: fig|266.10.peg.765

1180. isopentenyl diphosphate NAD plus oxidoreductase (Prxn08756[c0])
   H plus + NADH + 1 Hydroxy 2 methyl 2 butenyl 4 diphosphate → H2O + NAD + Isopentenyldiphosphate  (cytosol)
   Genes: fig|266.10.peg.3220

1181. Farnesyl diphosphate Isopentenyl diphosphate farnesyl cistransferase (Prxn03843[c0])
   Isopentenyldiphosphate + Farnesyldiphosphate → PPi + H plus + trans trans cis Geranylgeranyl diphosphate  (cytosol)
   Genes: fig|266.10.peg.2070

1182. acyl CoA dehydrogenase decanoyl CoA (Prxn10012[c0])
   H plus + NADH + 2E Decenoyl CoA → NAD + Decanoyl CoA  (cytosol)
   Genes: fig|266.10.peg.3749

1183. Decanoyl CoA acetyl CoA C acyltransferase (Prxn03243[c0])
   Acetyl CoA + Decanoyl CoA ⇌ CoA + 3 Oxododecanoyl CoA  (cytosol)
   Genes: fig|266.10.peg.1099 or fig|266.10.peg.3750 or fig|266.10.peg.4697 or fig|266.10.peg.3711

1184. S 3 hydroxydodecanoyl CoA NAD plus oxidoreductase (Prxn03242[c0])
   NAD + S 3 Hydroxydodecanoyl CoA ⇌ H plus + NADH + 3 Oxododecanoyl CoA  (cytosol)
   Genes: (fig|266.10.peg.3712 and (fig|266.10.peg.1267 or fig|266.10.peg.3751 or fig|266.10.peg.661 or fig|266.10.peg.3712 or fig|266.10.peg.2924 or fig|266.10.peg.4599)) or fig|266.10.peg.1267 or fig|266.10.peg.4599 or fig|266.10.peg.2924 or fig|266.10.peg.3712 or fig|266.10.peg.661 or fig|266.10.peg.3751

1185. S hydroxymethylglutathione NADP plus oxidoreductase (Prxn04938[c0])
   NADP + S Hydroxymethylglutathione ⇌ H plus + NADPH + S Formylglutathione  (cytosol)
   Genes: fig|266.10.peg.2612

1186. Lysophospholipase L2 2 acylglycerophosphoglycerol n C14 0 (Prxn08846[c0])
   H2O + 2 Acyl sn glycero 3 phosphoglycerol tetradecanoyl ⇌ H plus + Glycerophosphoglycerol + Myristic acid  (cytosol)
   Genes: fig|266.10.peg.1517

1187. R04326 (Prxn03005[c0])
   2 H plus + Tetrahydrofolate + N Formyl GAR ⇌ H2O + 5 10 Methenyltetrahydrofolate + GAR  (cytosol)
   Genes: fig|266.10.peg.1998

1188. S Aminomethyldihydrolipoylprotein 6S tetrahydrofolate aminomethyltransferase ammonia forming (Prxn01652[c0])
   H2O + 5 10 Methenyltetrahydrofolate ⇌ H plus + 5 Formyltetrahydrofolate  (cytosol)
   Genes: fig|266.10.peg.1998

1189. isopentadecanoyl phosphatidylserine decarboxylase (Prxn10235[c0])
   2 H plus + Diisopentadecanoylphosphatidylserine ⇌ CO2 + Diisopentadecanoylphosphatidylethanolamine  (cytosol)
   Genes: fig|266.10.peg.4828

1190. sn Glycerol 3 phosphate acceptor 2 oxidoreductase (Prxn00616[c0])
   H plus + Glycerol 3 phosphate + FAD ⇌ FADH2 + Glycerone phosphate  (cytosol)
   Genes: fig|266.10.peg.3547

1191. glycerone phosphate iminosuccinate alkyltransferase cyclizing (Prxn02988[c0])
   Glycerone phosphate + Iminoaspartate → Phosphate + 2 H2O + Quinolinate  (cytosol)
   Genes: fig|266.10.peg.3588

1192. D glyceraldehyde 3 phosphate aldose ketose isomerase (Prxn00747[c0])
   Glyceraldehyde3 phosphate ⇌ Glycerone phosphate  (cytosol)
   Genes: fig|266.10.peg.3919 or fig|266.10.peg.2234

1193. Sedoheptulose 1 7 bisphosphate D glyceraldehyde 3 phosphate lyase (Prxn01334[c0])
   Sedoheptulose 1 7 bisphosphate ⇌ Glycerone phosphate + D Erythrose4 phosphate  (cytosol)
   Genes: fig|266.10.peg.4054 or fig|266.10.peg.1427

1194. D fructose 1 6 bisphosphate D glyceraldehyde 3 phosphate lyase glycerone phosphate forming (Prxn00786[c0])
   D fructose 1 6 bisphosphate ⇌ Glycerone phosphate + Glyceraldehyde3 phosphate  (cytosol)
   Genes: fig|266.10.peg.4054 or fig|266.10.peg.1427

1195. D Fructose 1 phosphate D glyceraldehyde 3 phosphate lyase (Prxn01870[c0])
   D fructose 1 phosphate ⇌ Glycerone phosphate + D Glyceraldehyde  (cytosol)
   Genes: fig|266.10.peg.4054

1196. Acyl CoA glycerone phosphate O acyltransferase (Prxn05919[c0])
   Glycerone phosphate + Acyl CoA ⇌ CoA + Acylglycerone phosphate  (cytosol)
   Genes: fig|266.10.peg.3657

1197. Glycerone phosphate phosphohydrolase (Prxn00743[c0])
   H2O + Glycerone phosphate → Phosphate + Glycerone  (cytosol)
   Genes: fig|266.10.peg.632

1198. Glycerol NAD plus oxidoreductase (Prxn00763[c0])
   NAD + Glycerol ⇌ H plus + NADH + D Glyceraldehyde  (cytosol)
   Genes: fig|266.10.peg.2967 or fig|266.10.peg.3019 or fig|266.10.peg.158 or fig|266.10.peg.5147 or fig|266.10.peg.3258

1199. meso 2 6 diaminoheptanedioate carboxy lyase L lysine forming (Prxn00313[c0])
   H plus + meso 2 6 Diaminopimelate ⇌ CO2 + L Lysine  (cytosol)
   Genes: fig|266.10.peg.2705 or fig|266.10.peg.3142

1200. L Lysine 2 3 aminomutase (Prxn00321[c0])
   L Lysine ⇌ L beta Lysine  (cytosol)
   Genes: fig|266.10.peg.3932

1201. lysine racemase (Prxn00320[c0])
   L Lysine ⇌ D Lysine  (cytosol)
   Genes: fig|266.10.peg.2924 or fig|266.10.peg.3712

1202. N2 D 1 carboxylethyl L lysine NADP plus oxidoreductase L lysine forming (Prxn00314[c0])
   H2O + NADP + Lysopine ⇌ H plus + Pyruvate + NADPH + L Lysine  (cytosol)
   Genes: fig|266.10.peg.4972 or fig|266.10.peg.382 or fig|266.10.peg.4647

1203. 2 dehydro 3 deoxy D galactonate 6 phosphate D glyceraldehyde 3 phosphate lyase pyruvate forming (Prxn00783[c0])
   2 Dehydro 3 deoxy D galactonate 6 phosphate ⇌ Pyruvate + Glyceraldehyde3 phosphate  (cytosol)
   Genes: fig|266.10.peg.2511 or fig|266.10.peg.3300 or fig|266.10.peg.1198

1204. pyruvate 2 oxobutanoate acetaldehydetransferase decarboxylating (Prxn08043[c0])
   H plus + Pyruvate + 2 Oxobutyrate ⇌ CO2 + 2 Aceto 2 hydroxybutanoate  (cytosol)
   Genes: fig|266.10.peg.2836

1205. S 2 Aceto 2 hydroxybutanoate pyruvate lyase carboxylating (Prxn03194[c0])
   2 Hydroxyethyl ThPP + 2 Oxobutyrate ⇌ TPP + 2 Aceto 2 hydroxybutanoate  (cytosol)
   Genes: (fig|266.10.peg.4943 and fig|266.10.peg.4944) or fig|266.10.peg.2836

1206. R07599 (Prxn07430[c0])
   H plus + TPP + 3 Methyl 2 oxobutanoate → 2 Methyl 1 hydroxypropyl TPP + CO2  (cytosol)
   Genes: (fig|266.10.peg.4761 or fig|266.10.peg.3868) and (fig|266.10.peg.4760 or fig|266.10.peg.3868)

1207. R07601 (Prxn07432[c0])
   H plus + TPP + 4MOP → CO2 + 3 Methyl 1 hydroxybutyl TPP  (cytosol)
   Genes: (fig|266.10.peg.4760 or fig|266.10.peg.3868) and (fig|266.10.peg.4761 or fig|266.10.peg.3868)

1208. R00621 (Prxn00441[c0])
   H plus + TPP + 2 Oxoglutarate → CO2 + 3 Carboxy 1 hydroxypropyl ThPP  (cytosol)
   Genes: fig|266.10.peg.1186

1209. 3 mercaptopyruvate cyanide sulfurtransferase (Prxn02230[c0])
   HCN + Mercaptopyruvate ⇌ H plus + Pyruvate + Thiocyanate  (cytosol)
   Genes: fig|266.10.peg.3759 or fig|266.10.peg.1807

1210. 4-hydroxy-tetrahydrodipicolinate synthase (Prxn40037[c0])
   Pyruvate + Prephenate ⇌ H plus + H2O + (2S,4S)-4-Hydroxy-2,3,4,5-tetrahydrodipicolinate  (cytosol)

1211. 3 Isopropylbut 3 enoyl CoA thioesterase (Prxn04278[c0])
   H2O + 3 Isopropylbut 3 enoyl CoA ⇌ 2 H plus + CoA + 3 Isopropylbut 3 enoic acid  (cytosol)
   Genes: fig|266.10.peg.2615

1212. L idonate NADP oxidoreductase (Prxn03954[c0])
   NADP + L Idonate ⇌ H plus + NADPH + 5 Dehydrogluconate  (cytosol)
   Genes: fig|266.10.peg.684 or fig|266.10.peg.684

1213. S 3 hydroxyacyl CoA NAD plus oxidoreductase (Prxn04750[c0])
   4 H plus + NAD + 3S 3 Hydroxyadipyl CoA ⇌ NADH + 3 Oxoadipyl CoA  (cytosol)
   Genes: ((fig|266.10.peg.4599 or fig|266.10.peg.3751 or fig|266.10.peg.661 or fig|266.10.peg.3712 or fig|266.10.peg.2924 or fig|266.10.peg.1267) and fig|266.10.peg.3712) or fig|266.10.peg.1267 or fig|266.10.peg.3751 or fig|266.10.peg.661 or fig|266.10.peg.3712 or fig|266.10.peg.2924 or fig|266.10.peg.4599

1214. Octanoyl acyl carrier protein malonyl CoA C acyltransferasedecarboxylating oxoacyl and enoyl reducing (Prxn05325[c0])
   H plus + NADH + 2E Octenoyl acp → NAD + Octanoyl ACP  (cytosol)
   Genes: fig|266.10.peg.3950 or fig|266.10.peg.813

1215. Octanoyl acyl carrier protein malonyl acyl carrier protein C acyltransferase decarboxylating (Prxn05343[c0])
   Malonyl acyl carrierprotein + Octanoyl ACP → CO2 + ACP + 3 oxodecanoyl acp  (cytosol)
   Genes: (fig|266.10.peg.3747 and fig|266.10.peg.1486) or fig|266.10.peg.3951 or fig|266.10.peg.1058

1216. ATP R glycerate 2 phosphotransferase (Prxn08647[c0])
   ATP + Glycerate ⇌ H plus + ADP + 2 Phospho D glycerate  (cytosol)
   Genes: fig|266.10.peg.1803 or fig|266.10.peg.3613

1217. R04917 (Prxn03366[c0])
   H2O + NADP + 5 2 Formylethyl 4 6 dihydroxypicolinate ⇌ 2 H plus + NADPH + 5 2 Carboxyethyl 4 6 dihydroxypicolinate  (cytosol)
   Genes: fig|266.10.peg.2539

1218. Lysophospholipase L1 2 acylglycerophosphoethanolamine n C12 0 periplasm (Prxn08803[c0])
   H2O + 1 Acyl sn glycero 3 phosphoethanolamine dodecanoyl ⇌ H plus + Glycerophosphoethanolamine + ddca  (cytosol)
   Genes: fig|266.10.peg.1517

1219. benzene 1 4 dicarboxylate NADH oxygen oxidoreductase 1 2 hydroxylating (Prxn03490[c0])
   H plus + NADH + O2 + Terephthalate ⇌ NAD + Terephthalate 1 2 cis dihydrodiol  (cytosol)
   Genes: fig|266.10.peg.3909

1220. R07898 (Prxn07688[c0])
   NAD + 3 Hydroxy OPC4 CoA ⇌ H plus + NADH + 3 Oxo OPC4 CoA  (cytosol)
   Genes: fig|266.10.peg.3712 or fig|266.10.peg.661 or fig|266.10.peg.2924 or fig|266.10.peg.3751 or fig|266.10.peg.4599 or fig|266.10.peg.1267

1221. 11 methyl trans dodec 2 enoyl ACP NAD plus oxidoreductase A specific (Prxn05442[c0])
   H plus + NADH + 11 methyl trans dodec 2 enoyl ACP → NAD + 11 methyl dodecanoyl ACP  (cytosol)
   Genes: fig|266.10.peg.813 or fig|266.10.peg.3950

1222. 11 methyl dodecanoyl ACP malonyl acyl carrier protein C acyltransferase decarboxylating (Prxn05400[c0])
   Malonyl acyl carrierprotein + 11 methyl dodecanoyl ACP → CO2 + ACP + 13 methyl 3 oxo tetra decanoyl ACP  (cytosol)
   Genes: fig|266.10.peg.3747 and fig|266.10.peg.1486

1223. 13 methyl 3 oxo tetra decanoyl ACP NADP plus oxidoreductase (Prxn05401[c0])
   H plus + NADPH + 13 methyl 3 oxo tetra decanoyl ACP → NADP + 13 methyl 3 hydroxy tetra decanoyl ACP  (cytosol)
   Genes: unknown gene

1224. 13 methyl 3 hydroxy tetra decanoyl ACP hydro lyase (Prxn05402[c0])
   13 methyl 3 hydroxy tetra decanoyl ACP → H2O + 13 methyl trans tetra dec 2 enoyl ACP  (cytosol)
   Genes: unknown gene

1225. ethanol NAD plus oxidoreductase (Prxn00543[c0])
   NAD + Ethanol ⇌ H plus + NADH + Acetaldehyde  (cytosol)
   Genes: fig|266.10.peg.2967 or fig|266.10.peg.3019 or fig|266.10.peg.158 or fig|266.10.peg.5147 or fig|266.10.peg.3258 or fig|266.10.peg.3019 or fig|266.10.peg.2967 or fig|266.10.peg.3258 or fig|266.10.peg.5147 or fig|266.10.peg.158

1226. dichloromethane chloride lyase adding H2O chloride hydrolysing formaldehyde forming (Prxn00428[c0])
   H2O + Dichloromethane ⇌ 2 H plus + Formaldehyde + 2 Cl  (cytosol)
   Genes: fig|266.10.peg.1996 or fig|266.10.peg.463 or fig|266.10.peg.204 or fig|266.10.peg.917

1227. 2 dehydropantoate formaldehyde lyase 3 methyl 2 oxobutanoate forming (Prxn00905[c0])
   2 Dehydropantoate ⇌ 3 Methyl 2 oxobutanoate + Formaldehyde  (cytosol)
   Genes: fig|266.10.peg.2479

1228. S-(hydroxymethyl)glutathione synthase (Prxn04791[c0])
   GSH + Formaldehyde ⇌ S Hydroxymethylglutathione  (cytosol)

1229. acetyl CoA 3 methyl 2 oxobutanoate C acetyltransferase thioester hydrolysing carboxymethyl forming (Prxn00902[c0])
   H2O + Acetyl CoA + 3 Methyl 2 oxobutanoate → H plus + CoA + 2 Isopropylmalate  (cytosol)
   Genes: fig|266.10.peg.2111

1230. 4 hydroxymethylbenzenesulfonate NAD plus oxidoreductase (Prxn03583[c0])
   NAD + 4 Sulfobenzyl alcohol ⇌ H plus + NADH + 4 Sulfobenzaldehyde  (cytosol)
   Genes: fig|266.10.peg.3107

1231. anteisoheptadecanoyl phosphatidate cytidylyltransferase (Prxn10221[c0])
   CTP + 1 2 dianteisoheptadecanoyl sn glycerol 3 phosphate ⇌ PPi + H plus + CDP 1 2 dianteisoheptadecanoylglycerol  (cytosol)
   Genes: fig|266.10.peg.2071 or fig|266.10.peg.3778

1232. hydrogenobyrinic acid a c diamide cobalt cobalt ligase ADP forming (Prxn10476[c0])
   ATP + H2O + Co2 plus + Hydrogenobyrinate diamide ⇌ 2 H plus + ADP + Phosphate + CobIIyrinate diamide  (cytosol)
   Genes: fig|266.10.peg.4963 or fig|266.10.peg.4965

1233. 2 hydroxy 2 3 dihydrodaidzein NADP plus 2 oxidoreductase (Prxn02784[c0])
   NADP + 2 Hydroxydihydrodaidzein ⇌ H plus + NADPH + 2 Hydroxydaidzein  (cytosol)
   Genes: fig|266.10.peg.2345

1234. 6 7 Dimethyl 8 1 D ribityllumazine 6 7 dimethyl 8 1 D ribityllumazine 2 3 butanediyltransferase (Prxn00048[c0])
   H plus + 2 6 7 Dimethyl 8 1 D ribityllumazine → Riboflavin + 4 1 D Ribitylamino 5 aminouracil  (cytosol)
   Genes: fig|266.10.peg.1691

1235. R08087 (Prxn07876[c0])
   H2O + NAD + R plus Citronellal ⇌ 2 H plus + NADH + Citronellate  (cytosol)
   Genes: fig|266.10.peg.2539

1236. R08558 (Prxn12191[c0])
   NADP + Choline ⇌ H plus + NADPH + Betaine aldehyde  (cytosol)
   Genes: fig|266.10.peg.158 or fig|266.10.peg.5147 or fig|266.10.peg.3258 or fig|266.10.peg.2967 or fig|266.10.peg.3019

1237. Phosphatidylserine decarboxylase n C16 0 (Prxn09200[c0])
   2 H plus + phosphatidylserine dihexadecanoyl ⇌ CO2 + phosphatidylethanolamine dihexadecanoyl  (cytosol)
   Genes: fig|266.10.peg.4828

1238. GDP L fucose NADP plus 4 oxidoreductase 3 5 epimerizing (Prxn03962[c0])
   NADP + GDP L fucose ⇌ H plus + NADPH + GDP 4 dehydro D rhamnose  (cytosol)
   Genes: fig|266.10.peg.3149

1239. R08187 (Prxn11722[c0])
   H2O + Docosenoyl CoA ⇌ 2 H plus + CoA + Erucic acid  (cytosol)
   Genes: fig|266.10.peg.2615

1240. 5 Methylcytosine aminohydrolase (Prxn01025[c0])
   H plus + H2O + 5 Methylcytosine → NH3 + Thymine  (cytosol)
   Genes: fig|266.10.peg.4011

1241. thymidine phosphate deoxy alpha D ribosyltransferase (Prxn01146[c0])
   Phosphate + Thymidine ⇌ Thymine + deoxyribose 1 phosphate  (cytosol)
   Genes: fig|266.10.peg.4998

1242. 2 deoxy D ribose 1 phosphate 1 5 phosphomutase (Prxn01986[c0])
   deoxyribose 1 phosphate ⇌ deoxyribose 5 phosphate  (cytosol)
   Genes: fig|266.10.peg.4997 or fig|266.10.peg.3932

1243. 2 deoxy D ribose 5 phosphate acetaldehyde lyase D glyceraldehyde 3 phosphate forming (Prxn00784[c0])
   deoxyribose 5 phosphate ⇌ Acetaldehyde + Glyceraldehyde3 phosphate  (cytosol)
   Genes: fig|266.10.peg.1968

1244. Acetaldehyde NAD plus oxidoreductase (Prxn00506[c0])
   H2O + NAD + Acetaldehyde → 2 H plus + NADH + Acetate  (cytosol)
   Genes: fig|266.10.peg.4902 or fig|266.10.peg.3106 or fig|266.10.peg.3242 or fig|266.10.peg.157 or fig|266.10.peg.4766 or fig|266.10.peg.4578 or fig|266.10.peg.1969 or fig|266.10.peg.1645 or fig|266.10.peg.1162 or fig|266.10.peg.5146 or fig|266.10.peg.3341 or fig|266.10.peg.3311 or fig|266.10.peg.2948 or fig|266.10.peg.3490

1245. Lysophospholipase L2 2 acylglycerophosphoglycerol n C18 1 (Prxn08851[c0])
   H2O + 2 Acyl sn glycero 3 phosphoglycerol octadec 11 enoyl ⇌ H plus + octadecenoate + Glycerophosphoglycerol  (cytosol)
   Genes: fig|266.10.peg.1517

1246. 3 Mercaptolactate NAD plus oxidoreductase (Prxn02228[c0])
   NAD + 3 Mercaptolactate ⇌ H plus + NADH + Mercaptopyruvate  (cytosol)
   Genes: fig|266.10.peg.4847 or fig|266.10.peg.1044 or fig|266.10.peg.702 or fig|266.10.peg.685

1247. 2 Oxoaldehyde NAD plus 2 oxidoreductase (Prxn05975[c0])
   H2O + NAD + 2 Oxoaldehyde ⇌ 2 H plus + NADH + 2 Oxo acid  (cytosol)
   Genes: fig|266.10.peg.3570 or fig|266.10.peg.4652 or fig|266.10.peg.4858 or fig|266.10.peg.250 or fig|266.10.peg.4014

1248. 2 5 Diamino 6 hydroxy 4 5 phosphoribosylamino pyrimidine 2 aminohydrolase (Prxn02475[c0])
   H plus + H2O + 2 5 Diamino 6 5 phosphoribosylamino 4 pyrimidineone → NH3 + 5 Amino 6 5 phosphoribosylaminouracil  (cytosol)
   Genes: (fig|266.10.peg.1687 and (fig|266.10.peg.1905 or fig|266.10.peg.1687)) or fig|266.10.peg.1987 or fig|266.10.peg.3423 or fig|266.10.peg.3432

1249. 5 amino 6 5 phosphoribitylaminouracil NADP plus 1 oxidoreductase (Prxn02474[c0])
   NADP + 5 Amino 6 5 phosphoribitylaminouracil ⇌ H plus + NADPH + 5 Amino 6 5 phosphoribosylaminouracil  (cytosol)
   Genes: fig|266.10.peg.1687 or fig|266.10.peg.1687

1250. Lactaldehyde NAD plus 2 oxidoreductase (Prxn01273[c0])
   H2O + NAD + D Lactaldehyde ⇌ 2 H plus + NADH + D Lactate  (cytosol)
   Genes: fig|266.10.peg.3570 or fig|266.10.peg.250 or fig|266.10.peg.4858 or fig|266.10.peg.4652 or fig|266.10.peg.4014

1251. ATP 4 amino 2 methyl 5 phosphomethylpyrimidine phosphotransferase (Prxn03108[c0])
   H plus + ATP + 4 Amino 5 phosphomethyl 2 methylpyrimidine ⇌ ADP + 4 Amino 2 methyl 5 diphosphomethylpyrimidine  (cytosol)
   Genes: fig|266.10.peg.2638

1252. 2 methyl 4 amino 5 hydroxymethylpyrimidine diphosphate 4 methyl 5 2 phosphoethyl thiazole 2 methyl 4 aminopyridine 5 methenyltransferase (Prxn02305[c0])
   4 Methyl 5 2 phosphoethyl thiazole + 4 Amino 2 methyl 5 diphosphomethylpyrimidine ⇌ PPi + Thiamine phosphate  (cytosol)
   Genes: fig|266.10.peg.2634

1253. thiamin monophosphate phosphohydrolase (Prxn01539[c0])
   H plus + Phosphate + Thiamin ⇌ H2O + Thiamine phosphate  (cytosol)

1254. Lysophospholipase L1 2 acylglycerophosphoglycerol n C16 0 periplasm (Prxn08813[c0])
   H2O + 1 Acyl sn glycero 3 phosphoglycerol hexadecanoyl ⇌ H plus + Glycerophosphoglycerol + Palmitate  (cytosol)
   Genes: fig|266.10.peg.1517

1255. ATP pyridoxal 5 phosphotransferase (Prxn00124[c0])
   ATP + Pyridoxal ⇌ H plus + ADP + Pyridoxal phosphate  (cytosol)
   Genes: fig|266.10.peg.3613 or fig|266.10.peg.1803

1256. R08273 (Prxn11801[c0])
   H2O + 13Z 16Z Docosadi 13 16 enoyl CoA ⇌ 2 H plus + CoA + 13 16 Docosadienoic acid  (cytosol)
   Genes: fig|266.10.peg.2615

1257. D Glucitol NAD plus 2 oxidoreductase (Prxn00634[c0])
   NAD + Sorbitol ⇌ H plus + NADH + D Fructose  (cytosol)
   Genes: fig|266.10.peg.3301

1258. UTP ammonia ligase ADP forming (Prxn00410[c0])
   ATP + NH3 + UTP ⇌ 2 H plus + ADP + Phosphate + CTP  (cytosol)
   Genes: fig|266.10.peg.2811 or fig|266.10.peg.1244

1259. 2 Deoxyuridine 5 triphosphate oxydized thioredoxin 2 oxidoreductase (Prxn05235[c0])
   CTP + trdrd → H2O + dCTP + trdox  (cytosol)
   Genes: fig|266.10.peg.5175

1260. dCTP aminohydrolase dUMP forming (Prxn05059[c0])
   2 H2O + dCTP ⇌ PPi + H plus + NH3 + dUMP  (cytosol)
   Genes: fig|266.10.peg.4999

1261. Carnitine NAD plus 3 oxidoreductase (Prxn01725[c0])
   NAD + Carnitine ⇌ H plus + NADH + 3 Dehydrocarnitine  (cytosol)
   Genes: fig|266.10.peg.674

1262. ATP pantothenate 4 phosphotransferase (Prxn12510[c0])
   ATP + PAN ⇌ H plus + ADP + 4 phosphopantothenate  (cytosol)
   Genes: fig|266.10.peg.5005

1263. R07894 (Prxn07684[c0])
   NAD + 3 Hydroxy OPC6 CoA ⇌ H plus + NADH + 3 Oxo OPC6 CoA  (cytosol)
   Genes: fig|266.10.peg.4599 or fig|266.10.peg.3712 or fig|266.10.peg.661 or fig|266.10.peg.2924 or fig|266.10.peg.3751 or fig|266.10.peg.1267

1264. CTP aminohydrolase (Prxn00407[c0])
   H plus + H2O + CTP → NH3 + UTP  (cytosol)
   Genes: fig|266.10.peg.1482

1265. UTP alpha D glucose 1 phosphate uridylyltransferase (Prxn00213[c0])
   Glucose 1 phosphate + UTP ⇌ PPi + UDP glucose  (cytosol)
   Genes: fig|266.10.peg.5076

1266. UDP glucose 4 epimerase (Prxn00214[c0])
   UDP glucose ⇌ UDP galactose  (cytosol)
   Genes: fig|266.10.peg.3394 or fig|266.10.peg.5075 or fig|266.10.peg.30

1267. UDP D galactopyranose furanomutase (Prxn00358[c0])
   UDP galactose ⇌ UDP D galacto 1 4 furanose  (cytosol)
   Genes: fig|266.10.peg.704

1268. UDPgalactose D galactosyl 1 4 beta D glucosyl R beta 1 3 galactosyltransferase (Prxn06690[c0])
   UDP galactose + D Galactosyl 1 4 beta D glucosyl R ⇌ UDP + D Galactosyl 1 3 beta D galactosyl 1 4 beta D glucosyl R  (cytosol)
   Genes: fig|266.10.peg.1980

1269. UDP glucose 4 6 hydro lyase UDP 4 dehydro 6 deoxy D glucose forming (Prxn00215[c0])
   UDP glucose ⇌ H2O + UDP 4 oxo 6 deoxy D glucose  (cytosol)
   Genes: fig|266.10.peg.686

1270. UDP 6 sulfo 6 deoxyglucose sulfohydrolase (Prxn04027[c0])
   Sulfite + UDP glucose ⇌ H2O + UDP 6 sulfoquinovose  (cytosol)
   Genes: fig|266.10.peg.2575

1271. glucosyltransferase III LPS core synthesis (Prxn08620[c0])
   UDP glucose + glucosyl galactosyl glucosyl inner core oligosaccharide lipid A → UDP + glucosyl glucosyl galactosyl glucosyl inner core oligosaccharide lipid A  (cytosol)
   Genes: unknown gene

1272. heptosyltransferase IV LPS core synthesis (Prxn08713[c0])
   glucosyl glucosyl galactosyl glucosyl inner core oligosaccharide lipid A + ADP L glycero D manno heptose → ADP + core oligosaccharide lipid A  (cytosol)
   Genes: unknown gene

1273. glucosyltransferase I LPS core synthesis (Prxn08618[c0])
   UDP glucose + inner core oligosaccharide lipid A → 4 H plus + UDP + glucosyl inner core oligosaccharide lipid A  (cytosol)
   Genes: unknown gene

1274. ATP GTP 3 diphosphotransferase (Prxn00303[c0])
   ATP + GTP ⇌ 2 H plus + AMP + Guanosine 5 triphosphate 3 diphosphate  (cytosol)
   Genes: fig|266.10.peg.1840

1275. 4 Methylcatechol oxygen 1 2 oxidoreductasedecyclizing (Prxn03611[c0])
   O2 + 4 Methylcatechol ⇌ 2 H plus + 3 Methyl cis cis muconate  (cytosol)
   Genes: fig|266.10.peg.366

1276. N Ribosylnicotinamide orthophosphate ribosyltransferase (Prxn01646[c0])
   Phosphate + N Ribosylnicotinamide ⇌ H plus + Ribose 1 phosphate + Nicotinamide  (cytosol)
   Genes: fig|266.10.peg.1217

1277. L arogenate hydro lyase decarboxylating L phenylalanine forming (Prxn00490[c0])
   H plus + Pretyrosine → H2O + CO2 + L Phenylalanine  (cytosol)
   Genes: fig|266.10.peg.2865

1278. L phenylalanine ammonia lyase trans cinnamate forming (Prxn00495[c0])
   L Phenylalanine ⇌ NH3 + E Cinnamate  (cytosol)
   Genes: fig|266.10.peg.4261

1279. Coproporphyrinogen oxygen oxidoreductasedecarboxylating (Prxn02303[c0])
   2 H plus + O2 + CoproporphyrinogenIII ⇌ 2 H2O + 2 CO2 + ProtoporphyrinogenIX  (cytosol)
   Genes: fig|266.10.peg.1597

1280. coproporphyrinogen III S adenosyl L methionine oxidoreductasedecarboxylating (Prxn04704[c0])
   2 S Adenosyl L methionine + CoproporphyrinogenIII ⇌ 2 L Methionine + 2 5 Deoxyadenosine + 2 CO2 + ProtoporphyrinogenIX  (cytosol)
   Genes: fig|266.10.peg.1497

1281. 5 Methyltetrahydropteroyltri L glutamate L homocysteine S methyltransferase (Prxn03052[c0])
   Homocysteine + 5 Methyltetrahydropteroyltri L glutamate ⇌ L Methionine + Tetrahydropteroyltri L glutamate  (cytosol)
   Genes: fig|266.10.peg.1885

1282. ATP L methionine S adenosyltransferase (Prxn00126[c0])
   ATP + H2O + L Methionine → PPi + H plus + Phosphate + S Adenosyl L methionine  (cytosol)
   Genes: fig|266.10.peg.1473

1283. Biotin synthase (Prxn08180[c0])
   S Adenosyl L methionine + S + Dethiobiotin → H plus + L Methionine + BIOT + 5 Deoxyadenosine  (cytosol)
   Genes: fig|266.10.peg.1807 or fig|266.10.peg.3759

1284. 5 Methyltetrahydrofolate L homocysteine S methyltransferase (Prxn00693[c0])
   5 Methyltetrahydrofolate + Homocysteine ⇌ L Methionine + Tetrahydrofolate  (cytosol)
   Genes: fig|266.10.peg.1412

1285. RXN0 6974c (Prxn12635[c0])
   H2O + Gly Met ⇌ Glycine + L Methionine  (cytosol)
   Genes: fig|266.10.peg.3290 or fig|266.10.peg.5311 or fig|266.10.peg.1175 or fig|266.10.peg.858 or fig|266.10.peg.3520 or fig|266.10.peg.2137 or fig|266.10.peg.2468

1286. Gly Try aminopeptidase (Prxn12847[c0])
   H2O + Gly Tyr ⇌ Glycine + L Tyrosine  (cytosol)
   Genes: fig|266.10.peg.1175 or fig|266.10.peg.5311 or fig|266.10.peg.3290 or fig|266.10.peg.3520 or fig|266.10.peg.858 or fig|266.10.peg.2137 or fig|266.10.peg.2468

1287. Glycocholate amidohydrolase (Prxn04068[c0])
   H2O + Glycocholate ⇌ Glycine + Cholate  (cytosol)
   Genes: fig|266.10.peg.1531 or fig|266.10.peg.4122

1288. RXN0 6983c (Prxn12646[c0])
   H2O + Gly Gln ⇌ Glycine + L Glutamine  (cytosol)
   Genes: fig|266.10.peg.5311 or fig|266.10.peg.3290 or fig|266.10.peg.1175 or fig|266.10.peg.3520 or fig|266.10.peg.858 or fig|266.10.peg.2137 or fig|266.10.peg.2468

1289. Gly Cys aminopeptidase (Prxn12844[c0])
   H2O + Gly Cys ⇌ Glycine + L Cysteine  (cytosol)
   Genes: fig|266.10.peg.5311 or fig|266.10.peg.3290 or fig|266.10.peg.1175 or fig|266.10.peg.858 or fig|266.10.peg.3520 or fig|266.10.peg.2137 or fig|266.10.peg.2468

1290. L cysteinylglycine dipeptidase (Prxn00650[c0])
   H2O + Cys Gly ⇌ Glycine + L Cysteine  (cytosol)
   Genes: fig|266.10.peg.1175 or fig|266.10.peg.5311 or fig|266.10.peg.3290 or fig|266.10.peg.3520 or fig|266.10.peg.858 or fig|266.10.peg.2137 or fig|266.10.peg.2468

1291. 5 Phospho D ribosylamine glycine ligase ADP forming (Prxn02895[c0])
   ATP + Glycine + 5 Phosphoribosylamine → H plus + ADP + Phosphate + GAR  (cytosol)
   Genes: fig|266.10.peg.2109

1292. 3 Methylcrotonoyl CoA carbon dioxide ligase ADP forming (Prxn02889[c0])
   ATP + H2CO3 + Dimethylacryloyl CoA ⇌ H plus + ADP + Phosphate + 3 Methylglutaconyl CoA  (cytosol)
   Genes: fig|266.10.peg.3199 or (unknown gene and fig|266.10.peg.3201)

1293. D myo Inositol 1 3 4 5 tetrakisphosphate 5 phosphohydrolase (Prxn02458[c0])
   H2O + Inositol 1 3 4 5 tetrakisphosphate ⇌ H plus + Phosphate + Inositol 1 3 4 trisphosphate  (cytosol)
   Genes: fig|266.10.peg.1537

1294. Lysophospholipase L2 2 acylglycerophosphoglycerol n C16 0 (Prxn08848[c0])
   H2O + 2 Acyl sn glycero 3 phosphoglycerol hexadecanoyl ⇌ H plus + Glycerophosphoglycerol + Palmitate  (cytosol)
   Genes: fig|266.10.peg.1517

1295. 3 hydroxy 5 methylhex 4 enoyl CoA NAD plus oxidoreductase (Prxn07883[c0])
   NAD + 3 Hydroxy 5 methylhex 4 enoyl CoA ⇌ H plus + NADH + 5 Methyl 3 oxo 4 hexenoyl CoA  (cytosol)
   Genes: fig|266.10.peg.3751 or fig|266.10.peg.3712 or fig|266.10.peg.661 or fig|266.10.peg.2924 or fig|266.10.peg.4599 or fig|266.10.peg.1267

1296. NAD plus peptide diphthamide N ADP D ribosyltransferase (Prxn06577[c0])
   NAD + Diphthamide ⇌ H plus + Nicotinamide + EF 2 N ADP D ribosyldiphthamide  (cytosol)
   Genes: fig|266.10.peg.4998

1297. R02750 (Prxn01987[c0])
   H plus + ADP + deoxyribose 5 phosphate ⇌ ATP + Thyminose  (cytosol)
   Genes: fig|266.10.peg.2976 or fig|266.10.peg.5087

1298. R05223 (Prxn03538[c0])
   Adenosylcobinamide GDP + alpha Ribazole ⇌ H plus + GMP + Calomide  (cytosol)
   Genes: fig|266.10.peg.1682

1299. acetyl CoA acetoin O acetyltransferase (Prxn09953[c0])
   CoA + NAD + ACTN ⇌ H plus + Acetyl CoA + NADH + Acetaldehyde  (cytosol)
   Genes: (fig|266.10.peg.5241 or fig|266.10.peg.3353) and fig|266.10.peg.3352 and (fig|266.10.peg.5241 or fig|266.10.peg.3354) and unknown gene

1300. 3 Oxopropanoate NAD plus oxidoreductase decarboxylating CoA acetylating (Prxn00501[c0])
   CoA + NAD + 3 Oxopropanoate ⇌ Acetyl CoA + NADH + CO2  (cytosol)
   Genes: fig|266.10.peg.3637

1301. Hexanoyl CoA acetyl CoA C acyltransferase (Prxn03248[c0])
   Acetyl CoA + Hexanoyl CoA ⇌ CoA + 3 Oxooctanoyl CoA  (cytosol)
   Genes: fig|266.10.peg.1099 or fig|266.10.peg.3750 or fig|266.10.peg.3711 or fig|266.10.peg.4697

1302. S hydroxyoctanoyl CoA NAD plus oxidoreductase (Prxn03246[c0])
   NAD + S Hydroxyoctanoyl CoA ⇌ H plus + NADH + 3 Oxooctanoyl CoA  (cytosol)
   Genes: (fig|266.10.peg.3712 and (fig|266.10.peg.4599 or fig|266.10.peg.3751 or fig|266.10.peg.3712 or fig|266.10.peg.2924 or fig|266.10.peg.661 or fig|266.10.peg.1267)) or fig|266.10.peg.3712 or fig|266.10.peg.661 or fig|266.10.peg.2924 or fig|266.10.peg.3751 or fig|266.10.peg.4599 or fig|266.10.peg.1267

1303. 3S 3 Hydroxyacyl CoA NAD plus oxidoreductase (Prxn03860[c0])
   NAD + Hydroxymethylphenylsuccinyl CoA ⇌ H plus + NADH + Benzoylsuccinyl CoA  (cytosol)
   Genes: fig|266.10.peg.1267 or fig|266.10.peg.3751 or fig|266.10.peg.3712 or fig|266.10.peg.661 or fig|266.10.peg.2924 or fig|266.10.peg.4599

1304. 4 5 Dihydro 4 oxo 5 imidazolepropanoate hydro lyase (Prxn02085[c0])
   H plus + 4 Imidazolone 5 propanoate ⇌ H2O + Urocanate  (cytosol)
   Genes: fig|266.10.peg.418 or fig|266.10.peg.4265

1305. ATP 5 dehydro 2 deoxy D gluconate 6 phosphotransferase (Prxn03932[c0])
   ATP + DKH ⇌ H plus + ADP + DKHP  (cytosol)
   Genes: fig|266.10.peg.3922 and fig|266.10.peg.3926

1306. cyclic imide amidohydrolase decyclicizing (Prxn04032[c0])
   H2O + Maleimide ⇌ H plus + Maleamate  (cytosol)
   Genes: fig|266.10.peg.3502 or fig|266.10.peg.297

1307. ATP D ribose 5 phosphate diphosphotransferase (Prxn00770[c0])
   ATP + ribose 5 phosphate ⇌ H plus + AMP + PRPP  (cytosol)
   Genes: fig|266.10.peg.3804

1308. Lysophospholipase L1 2 acylglycerophosphoethanolamine n C16 0 periplasm (Prxn08806[c0])
   H2O + 1 Acyl sn glycero 3 phosphoethanolamine hexadecanoyl ⇌ H plus + Glycerophosphoethanolamine + Palmitate  (cytosol)
   Genes: fig|266.10.peg.1517

1309. 10 methyl trans dodec 2 enoyl ACP NAD plus oxidoreductase A specific (Prxn05436[c0])
   H plus + NADH + 10 methyl trans dodec 2 enoyl ACP → NAD + 10 methyl dodecanoyl ACP  (cytosol)
   Genes: fig|266.10.peg.3950 or fig|266.10.peg.813

1310. 10 methyl dodecanoyl ACP malonyl acyl carrier protein C acyltransferase decarboxylating (Prxn05375[c0])
   Malonyl acyl carrierprotein + 10 methyl dodecanoyl ACP → CO2 + ACP + 12 methyl 3 oxo tetra decanoyl ACP  (cytosol)
   Genes: fig|266.10.peg.1486 and fig|266.10.peg.3747

1311. 12 methyl 3 oxo tetra decanoyl ACP NADP plus oxidoreductase (Prxn05376[c0])
   H plus + NADPH + 12 methyl 3 oxo tetra decanoyl ACP → NADP + 12 methyl 3 hydroxy tetra decanoyl ACP  (cytosol)
   Genes: unknown gene

1312. 12 methyl 3 hydroxy tetra decanoyl ACP hydro lyase (Prxn05377[c0])
   12 methyl 3 hydroxy tetra decanoyl ACP → H2O + 12 methyl trans tetra dec 2 enoyl ACP  (cytosol)
   Genes: unknown gene

1313. glycine lipoylprotein oxidoreductase decarboxylating and acceptor aminomethylating (Prxn06377[c0])
   H plus + Glycine + Lipoylprotein → CO2 + S Aminomethyldihydrolipoylprotein  (cytosol)
   Genes: fig|266.10.peg.5125

1314. S aminomethyldihydrolipoylprotein 6S tetrahydrofolate aminomethyltransferase ammonia forming (Prxn06600[c0])
   Tetrahydrofolate + S Aminomethyldihydrolipoylprotein → NH3 + 5 10 Methylenetetrahydrofolate + Dihydrolipolprotein  (cytosol)
   Genes: (fig|266.10.peg.5127 and fig|266.10.peg.5126) or fig|266.10.peg.1998

1315. 5 methyltetrahydrofolate NAD plus oxidoreductase (Prxn04954[c0])
   NAD + 5 Methyltetrahydrofolate ⇌ H plus + NADH + 5 10 Methylenetetrahydrofolate  (cytosol)
   Genes: fig|266.10.peg.5099

1316. isotetradecanoyl phosphatidylserine decarboxylase (Prxn10234[c0])
   2 H plus + Diisotetradecanoylphosphatidylserine ⇌ CO2 + Diisotetradecanoylphosphatidylethanolamine  (cytosol)
   Genes: fig|266.10.peg.4828

1317. ATP protein L histidine Npi phosphotransferase (Prxn06197[c0])
   ATP + Protein histidine ⇌ H plus + ADP + Protein N pros phosphohistidine  (cytosol)
   Genes: fig|266.10.peg.902